A KEGG organism pathway
Organism: Lactobacillus jensenii (Prokaryotes > Bacteria > Bacilli > Lactobacillus)
The steps and any description are KEGG's general ones. This genome's genes are matched to them by orthology.

Reaction sequence 1:
1) Dimethylallyl diphosphate + Isopentenyl diphosphate <=> Geranyl diphosphate. Dimethylallyl diphosphate + Isopentenyl diphosphate <=> Diphosphate + Geranyl diphosphate (R01658, EC 2.5.1.1). Catalysed by geranylgeranyl diphosphate synthase, type II: BUE77_03620.
2) Geranyl diphosphate + Isopentenyl diphosphate <=> trans,trans-Farnesyl diphosphate. Geranyl diphosphate + Isopentenyl diphosphate <=> Diphosphate + trans,trans-Farnesyl diphosphate (R02003, EC 2.5.1.10). Catalysed by geranylgeranyl diphosphate synthase, type II: BUE77_03620.
3) trans,trans-Farnesyl diphosphate + Isopentenyl diphosphate <=> Geranylgeranyl diphosphate. trans,trans-Farnesyl diphosphate + Isopentenyl diphosphate <=> Diphosphate + Geranylgeranyl diphosphate (R02061, EC 2.5.1.29). Catalysed by geranylgeranyl diphosphate synthase, type II: BUE77_03620.

Reaction sequence 2 (genes listed for only part of it):
1) GTP <=> 2,5-Diamino-6-(5-phospho-D-ribosylamino)pyrimidin-4(3H)-one. GTP + 4 H2O <=> Formate + 2,5-Diamino-6-(5-phospho-D-ribosylamino)pyrimidin-4(3H)-one + 2 Orthophosphate (R00425, EC 3.5.4.25). Catalysed by 3,4-dihydroxy 2-butanone 4-phosphate synthase / GTP cyclohydrolase II: BUE77_00605.
2) 2,5-Diamino-6-(5-phospho-D-ribosylamino)pyrimidin-4(3H)-one <=> 5-Amino-6-(5'-phosphoribosylamino)uracil. 2,5-Diamino-6-(5-phospho-D-ribosylamino)pyrimidin-4(3H)-one + H2O <=> 5-Amino-6-(5'-phosphoribosylamino)uracil + Ammonia (R03459, EC 3.5.4.26). Catalysed by diaminohydroxyphosphoribosylaminopyrimidine deaminase / 5-amino-6-(5-phosphoribosylamino)uracil reductase: BUE77_00595.
3) 5-Amino-6-(5'-phosphoribosylamino)uracil <=> 5-Amino-6-(5'-phospho-D-ribitylamino)uracil. 5-Amino-6-(5'-phospho-D-ribitylamino)uracil + NADP+ <=> 5-Amino-6-(5'-phosphoribosylamino)uracil + NADPH + H+ (R03458, EC 1.1.1.193). Catalysed by diaminohydroxyphosphoribosylaminopyrimidine deaminase / 5-amino-6-(5-phosphoribosylamino)uracil reductase: BUE77_00595.
4) 5-Amino-6-(5'-phospho-D-ribitylamino)uracil <=> 5-Amino-6-(1-D-ribitylamino)uracil. Reaction R07280. No gene is listed for this step.
5) New starting compound: D-Ribulose 5-phosphate <=> L-3,4-Dihydroxybutan-2-one 4-phosphate. D-Ribulose 5-phosphate <=> L-3,4-Dihydroxybutan-2-one 4-phosphate + Formate (R07281, EC 4.1.99.12). Catalysed by 3,4-dihydroxy 2-butanone 4-phosphate synthase / GTP cyclohydrolase II: BUE77_00605.
6) 5-Amino-6-(1-D-ribitylamino)uracil + L-3,4-Dihydroxybutan-2-one 4-phosphate <=> 6,7-Dimethyl-8-(D-ribityl)lumazine. 5-Amino-6-(1-D-ribitylamino)uracil + L-3,4-Dihydroxybutan-2-one 4-phosphate <=> 6,7-Dimethyl-8-(D-ribityl)lumazine + 2 H2O + Orthophosphate (R04457, EC 2.5.1.78). Catalysed by 6,7-dimethyl-8-ribityllumazine synthase: BUE77_00610.
7) 6,7-Dimethyl-8-(D-ribityl)lumazine <=> Riboflavin. 2 6,7-Dimethyl-8-(D-ribityl)lumazine <=> Riboflavin + 5-Amino-6-(1-D-ribitylamino)uracil (R00066, EC 2.5.1.9). Catalysed by riboflavin synthase: BUE77_00600.
8) Riboflavin <=> FMN. ATP + Riboflavin <=> ADP + FMN (R00549, EC 2.7.1.26). Catalysed by riboflavin kinase / FMN adenylyltransferase: BUE77_03940.
9) FMN <=> FAD. ATP + FMN <=> Diphosphate + FAD (R00161, EC 2.7.7.2). Catalysed by riboflavin kinase / FMN adenylyltransferase: BUE77_03940.

Reaction sequence 3 (genes listed for only part of it):
1) Acetyl-CoA <=> Acetoacetyl-CoA. 2 Acetyl-CoA <=> CoA + Acetoacetyl-CoA (R00238, EC 2.3.1.9). Catalysed by acetyl-CoA C-acetyltransferase: BUE77_02950.
2) Acetoacetyl-CoA + Acetyl-CoA <=> (S)-3-Hydroxy-3-methylglutaryl-CoA. (S)-3-Hydroxy-3-methylglutaryl-CoA + CoA <=> Acetyl-CoA + H2O + Acetoacetyl-CoA (R01978, EC 2.3.3.10). Catalysed by hydroxymethylglutaryl-CoA synthase: BUE77_02960.
3) (S)-3-Hydroxy-3-methylglutaryl-CoA <=> (R)-Mevalonate. Reaction R02082. No gene is listed for this step.
4) (R)-Mevalonate <=> (R)-5-Phosphomevalonate. ATP + (R)-Mevalonate <=> ADP + (R)-5-Phosphomevalonate (R02245, EC 2.7.1.36). Catalysed by mevalonate kinase: BUE77_04445.
5) (R)-5-Phosphomevalonate <=> (R)-5-Diphosphomevalonate. ATP + (R)-5-Phosphomevalonate <=> ADP + (R)-5-Diphosphomevalonate (R03245, EC 2.7.4.2). Catalysed by phosphomevalonate kinase: BUE77_04435.
6) (R)-5-Diphosphomevalonate <=> Isopentenyl diphosphate. ATP + (R)-5-Diphosphomevalonate <=> ADP + Orthophosphate + Isopentenyl diphosphate + CO2 (R01121, EC 4.1.1.33). Catalysed by diphosphomevalonate decarboxylase: BUE77_04440.
7) Isopentenyl diphosphate <=> Dimethylallyl diphosphate (R01123, EC 5.3.3.2). Catalysed by isopentenyl-diphosphate Delta-isomerase: BUE77_04430.

Reaction sequence 4 (genes listed for only part of it):
1) Ammonia <=> L-Glutamine. ATP + L-Glutamate + Ammonia <=> ADP + Orthophosphate + L-Glutamine (R00253, EC 6.3.1.2). Catalysed by glutamine synthetase: BUE77_06250.
2) L-Glutamine <=> Carbamoyl phosphate. 2 ATP + L-Glutamine + HCO3- + H2O <=> 2 ADP + Orthophosphate + L-Glutamate + Carbamoyl phosphate (R00575, EC 6.3.5.5). Catalysed by carbamoyl-phosphate synthase large subunit: BUE77_05005; carbamoyl-phosphate synthase small subunit: BUE77_05010.
3) Carbamoyl phosphate <=> L-Citrulline. Carbamoyl phosphate + L-Ornithine <=> Orthophosphate + L-Citrulline (R01398, EC 2.1.3.3). Catalysed by ornithine carbamoyltransferase: BUE77_05255, BUE77_06900.
4) L-Citrulline <=> N-(L-Arginino)succinate. Reaction R01954. No gene is listed for this step.
5) N-(L-Arginino)succinate <=> L-Arginine. Reaction R01086. No gene is listed for this step.
6) L-Arginine <=> CO2 + Ammonia. Reaction R13308. No gene is listed for this step.

Further reactions:
(S)-3-Hydroxy-3-methylglutaryl-CoA <=> (R)-Mevalonate. (R)-Mevalonate + CoA + 2 NAD+ <=> (S)-3-Hydroxy-3-methylglutaryl-CoA + 2 NADH + 2 H+ (R02081, EC 1.1.1.88). Catalysed by hydroxymethylglutaryl-CoA reductase: BUE77_02955.
Glycolate + Oxygen <=> Glyoxylate + Hydrogen peroxide (R00475, EC 1.1.3.15). Catalysed by glycolate dehydrogenase FAD-linked subunit: BUE77_02445.
Glycine <=> L-Serine. 5,10-Methylenetetrahydrofolate + Glycine + H2O <=> Tetrahydrofolate + L-Serine (R00945, EC 2.1.2.1). Catalysed by glycine hydroxymethyltransferase: glyA (BUE77_02465).
1,4-Dihydroxy-2-naphthoate + all-trans-Polyprenyl diphosphate <=> Demethylmenaquinol. all-trans-Polyprenyl diphosphate + 1,4-Dihydroxy-2-naphthoate <=> Demethylmenaquinol + Diphosphate + CO2 (R10757, EC 2.5.1.74). Catalysed by 1,4-dihydroxy-2-naphthoate polyprenyltransferase: BUE77_02565.
D-Fructose 6-phosphate <=> D-Mannose 6-phosphate. D-Mannose 6-phosphate <=> D-Fructose 6-phosphate (R00772, EC 5.3.1.8). Catalysed by mannose-6-phosphate isomerase: BUE77_06195.
D-Glyceraldehyde 3-phosphate + Pyruvate <=> 1-Deoxy-D-xylulose 5-phosphate. Pyruvate + D-Glyceraldehyde 3-phosphate <=> 1-Deoxy-D-xylulose 5-phosphate + CO2 (R05636, EC 2.2.1.7). Catalysed by 1-deoxy-D-xylulose-5-phosphate synthase: BUE77_05165.
Anthraniloyl-CoA <=> 2-Methylquinolin-4-ol. Anthraniloyl-CoA + 2 Malonyl-CoA <=> 2-Methylquinolin-4-ol + 3 CO2 + 3 CoA (R12049, EC 2.3.1.-). Catalysed by acyl carrier protein: BUE77_03715.
L-Methionine <=> S-Adenosyl-L-methionine. Orthophosphate + Diphosphate + S-Adenosyl-L-methionine <=> ATP + L-Methionine + H2O (R00177, EC 2.5.1.6). Catalysed by S-adenosylmethionine synthetase: BUE77_02530.
3-Dehydroquinate <=> 3-Dehydroshikimate. 3-Dehydroquinate <=> 3-Dehydroshikimate + H2O (R03084, EC 4.2.1.10). Catalysed by 3-dehydroquinate dehydratase I: BUE77_07875.
trans,trans-Farnesyl diphosphate <=> di-trans,poly-cis-Undecaprenyl diphosphate. trans,trans-Farnesyl diphosphate + 8 Isopentenyl diphosphate <=> di-trans,poly-cis-Undecaprenyl diphosphate + 8 Diphosphate (R06447, EC 2.5.1.31). Catalysed by undecaprenyl diphosphate synthase: BUE77_03880.
Malonyl-CoA <=> Dodecanoyl-[acyl-carrier protein]. Malonyl-CoA + Acetyl-CoA <=> Dodecanoyl-[acyl-carrier protein] (R11671). Catalysed by 3-oxoacyl-[acyl-carrier protein] reductase: BUE77_03140.
Phosphoenolpyruvate + Glycerone <=> Pyruvate + Glycerone phosphate (R01012, EC 2.7.1.121). Catalysed by phosphoenolpyruvate---glycerone phosphotransferase subunit DhaK: BUE77_05210.
Pyruvate <=> Phosphoenolpyruvate. ATP + Pyruvate + H2O <=> AMP + Phosphoenolpyruvate + Orthophosphate (R00199, EC 2.7.9.2). Catalysed by pyruvate, water dikinase: BUE77_06775.
Pyruvate <=> Phosphoenolpyruvate. ATP + Pyruvate <=> ADP + Phosphoenolpyruvate (R00200, EC 2.7.1.40). Catalysed by pyruvate kinase: BUE77_05515.
(S)-4-Hydroxymandelate <=> 4-Hydroxyphenylglyoxylate. (S)-4-Hydroxymandelate + Oxygen <=> 4-Hydroxyphenylglyoxylate + Hydrogen peroxide (R06633, EC 1.1.3.46). Catalysed by 4-hydroxymandelate oxidase: BUE77_00305.
Dimethylallyl diphosphate <=> tRNA containing 6-isopentenyladenosine. Dimethylallyl diphosphate + tRNA adenine <=> Diphosphate + tRNA containing 6-isopentenyladenosine (R01122, EC 2.5.1.75). Catalysed by tRNA dimethylallyltransferase: BUE77_06260.
3-Phospho-D-glycerate <=> 3-Phospho-D-glyceroyl phosphate. ATP + 3-Phospho-D-glycerate <=> ADP + 3-Phospho-D-glyceroyl phosphate (R01512, EC 2.7.2.3). Catalysed by phosphoglycerate kinase: BUE77_03295.
L-Serine <=> Pyruvate. L-Serine <=> Pyruvate + Ammonia (R00220, EC 4.3.1.17). Catalysed by L-serine dehydratase: BUE77_00440, BUE77_00445.
L-Cystathionine <=> L-Homocysteine. L-Cystathionine + H2O <=> L-Homocysteine + Ammonia + Pyruvate (R01286, EC 4.4.1.13). Catalysed by cysteine-S-conjugate beta-lyase: BUE77_00655.
D-Glycerate <=> 2-Phospho-D-glycerate. D-Glycerate + ATP <=> 2-Phospho-D-glycerate + ADP (R08572, EC 2.7.1.165). Catalysed by glycerate 2-kinase: BUE77_05140.
2-Phospho-D-glycerate <=> Phosphoenolpyruvate. 2-Phospho-D-glycerate <=> Phosphoenolpyruvate + H2O (R00658, EC 4.2.1.11). Catalysed by enolase 1/2/3: BUE77_03305.
2-Phospho-D-glycerate <=> 3-Phospho-D-glycerate (R01518, EC 5.4.2.11). Catalysed by 2,3-bisphosphoglycerate-dependent phosphoglycerate mutase: gpmA (BUE77_01370), BUE77_02090.
Ammonia <=> Carbamoyl phosphate. ATP + Ammonia + HCO3- <=> ADP + Carbamoyl phosphate + H2O (R00150, EC 2.7.2.2). Catalysed by carbamate kinase: BUE77_06895.
Ammonia <=> L-Glutamine. L-Glutamine + H2O <=> L-Glutamate + Ammonia (R00256, EC 6.3.5.5). Catalysed by carbamoyl-phosphate synthase large subunit: BUE77_05005; carbamoyl-phosphate synthase small subunit: BUE77_05010.
ATP + Glycerol <=> ADP + sn-Glycerol 3-phosphate (R00847, EC 2.7.1.30). Catalysed by glycerol kinase: BUE77_01110, BUE77_04010.
Phosphatidate <=> CDP-diacylglycerol. CTP + Phosphatidate <=> Diphosphate + CDP-diacylglycerol (R01799, EC 2.7.7.41). Catalysed by phosphatidate cytidylyltransferase: BUE77_03885.
Phosphatidate <=> 1-Acyl-sn-glycerol 3-phosphate. Phosphatidate + CoA <=> 1-Acyl-sn-glycerol 3-phosphate + Acyl-CoA (R02241, EC 2.3.1.51). Catalysed by 1-acyl-sn-glycerol-3-phosphate acyltransferase: BUE77_03850.
1,2-Diacyl-sn-glycerol <=> Phosphatidate. ATP + 1,2-Diacyl-sn-glycerol <=> ADP + Phosphatidate (R02240, EC 2.7.1.107). Catalysed by diacylglycerol kinase (ATP): BUE77_07195.
ADP <=> ATP. ATP + NDP <=> ADP + Nucleoside triphosphate (R00331, EC 2.7.4.6). Catalysed by nucleoside-diphosphate kinase: BUE77_07605.
L-Ornithine <=> Putrescine. L-Ornithine <=> Putrescine + CO2 (R00670, EC 4.1.1.17). Catalysed by ornithine decarboxylase: BUE77_07185.
sn-Glycerol 3-phosphate <=> Glycerone phosphate. sn-Glycerol 3-phosphate + NAD+ <=> Glycerone phosphate + NADH + H+ (R00842, EC 1.1.1.94). Catalysed by glycerol-3-phosphate dehydrogenase (NAD(P)+): BUE77_03215.
sn-Glycerol 3-phosphate <=> Glycerone phosphate. sn-Glycerol 3-phosphate + NADP+ <=> Glycerone phosphate + NADPH + H+ (R00844, EC 1.1.1.94). Catalysed by glycerol-3-phosphate dehydrogenase (NAD(P)+): BUE77_03215.
sn-Glycerol 3-phosphate <=> 1-Acyl-sn-glycerol 3-phosphate. Acyl phosphate + sn-Glycerol 3-phosphate <=> 1-Acyl-sn-glycerol 3-phosphate + Orthophosphate (R12241, EC 2.3.1.275). Catalysed by acyl phosphate:glycerol-3-phosphate acyltransferase: BUE77_01380, BUE77_04640.
D-Ribulose 5-phosphate <=> D-Xylulose 5-phosphate (R01529, EC 5.1.3.1). Catalysed by ribulose-phosphate 3-epimerase: BUE77_03680.
D-Fructose 6-phosphate <=> D-Fructose 1,6-bisphosphate. ATP + D-Fructose 6-phosphate <=> ADP + D-Fructose 1,6-bisphosphate (R00756, EC 2.7.1.11). Catalysed by 6-phosphofructokinase 1: BUE77_05520.
D-Fructose 1,6-bisphosphate <=> Glycerone phosphate + D-Glyceraldehyde 3-phosphate (R01068, EC 4.1.2.13). Catalysed by fructose-bisphosphate aldolase, class II: BUE77_06735.
D-Glyceraldehyde 3-phosphate <=> Glycerone phosphate (R01015, EC 5.3.1.1). Catalysed by triosephosphate isomerase (TIM): BUE77_03300.
D-Glyceraldehyde 3-phosphate <=> 3-Phospho-D-glyceroyl phosphate. D-Glyceraldehyde 3-phosphate + Orthophosphate + NAD+ <=> 3-Phospho-D-glyceroyl phosphate + NADH + H+ (R01061, EC 1.2.1.12). Catalysed by glyceraldehyde 3-phosphate dehydrogenase (phosphorylating): BUE77_03290.
D-Glyceraldehyde 3-phosphate + D-Fructose 6-phosphate <=> D-Erythrose 4-phosphate + D-Xylulose 5-phosphate. D-Fructose 6-phosphate + D-Glyceraldehyde 3-phosphate <=> D-Erythrose 4-phosphate + D-Xylulose 5-phosphate (R01067, EC 2.2.1.1). Catalysed by transketolase: BUE77_04015, BUE77_04020.
D-Glyceraldehyde 3-phosphate + Sedoheptulose 7-phosphate <=> D-Xylulose 5-phosphate + D-Ribose 5-phosphate. Sedoheptulose 7-phosphate + D-Glyceraldehyde 3-phosphate <=> D-Ribose 5-phosphate + D-Xylulose 5-phosphate (R01641, EC 2.2.1.1). Catalysed by transketolase: BUE77_04015, BUE77_04020.
D-Ribose 5-phosphate <=> 5-Phospho-alpha-D-ribose 1-diphosphate. ATP + D-Ribose 5-phosphate <=> AMP + 5-Phospho-alpha-D-ribose 1-diphosphate (R01049, EC 2.7.6.1). Catalysed by ribose-phosphate pyrophosphokinase: BUE77_01515, BUE77_08025.
D-Ribose 5-phosphate <=> D-Ribulose 5-phosphate (R01056, EC 5.3.1.6). Catalysed by ribose 5-phosphate isomerase A: BUE77_02830.
L-Arginine <=> L-Citrulline. L-Arginine + H2O <=> L-Citrulline + Ammonia (R00552, EC 3.5.3.6). Catalysed by arginine deiminase: BUE77_06890.
(S)-Malate <=> Fumarate. (S)-Malate <=> Fumarate + H2O (R01082, EC 4.2.1.2). Catalysed by fumarate hydratase, class II: BUE77_04165.
D-Glucose 1-phosphate <=> alpha-D-Glucose 6-phosphate (R00959, EC 5.4.2.2). Catalysed by phosphoglucomutase: BUE77_03225.
alpha-D-Glucose 6-phosphate <=> beta-D-Glucose 6-phosphate (R02739, EC 5.3.1.9). Catalysed by glucose-6-phosphate isomerase: pgi (BUE77_06130).
beta-D-Glucose 6-phosphate <=> D-Glucono-1,5-lactone 6-phosphate. beta-D-Glucose 6-phosphate + NADP+ <=> D-Glucono-1,5-lactone 6-phosphate + NADPH + H+ (R02736, EC 1.1.1.363, 1.1.1.49). Catalysed by glucose-6-phosphate 1-dehydrogenase: BUE77_07035.
D-Glucono-1,5-lactone 6-phosphate <=> 6-Phospho-D-gluconate. D-Glucono-1,5-lactone 6-phosphate + H2O <=> 6-Phospho-D-gluconate (R02035, EC 3.1.1.31). Catalysed by 6-phosphogluconolactonase: BUE77_03100.
6-Phospho-D-gluconate <=> D-Ribulose 5-phosphate. 6-Phospho-D-gluconate + NADP+ <=> D-Ribulose 5-phosphate + CO2 + NADPH + H+ (R01528, EC 1.1.1.44). Catalysed by 6-phosphogluconate dehydrogenase: BUE77_00850.
6-Phospho-D-gluconate <=> D-Ribulose 5-phosphate. 6-Phospho-D-gluconate + NAD+ <=> D-Ribulose 5-phosphate + CO2 + NADH + H+ (R10221, EC 1.1.1.343). Catalysed by 6-phosphogluconate dehydrogenase: BUE77_00850.
beta-D-Glucose 6-phosphate <=> D-Glucono-1,5-lactone 6-phosphate. beta-D-Glucose 6-phosphate + NAD+ <=> D-Glucono-1,5-lactone 6-phosphate + NADH + H+ (R10907, EC 1.1.1.363). Catalysed by glucose-6-phosphate 1-dehydrogenase: BUE77_07035.
alpha-D-Glucose 6-phosphate <=> beta-D-Fructose 6-phosphate (R02740, EC 5.3.1.9). Catalysed by glucose-6-phosphate isomerase: pgi.
alpha-D-Glucose 6-phosphate <=> D-Fructose 6-phosphate (R13199, EC 5.3.1.9). Catalysed by glucose-6-phosphate isomerase: pgi.
D-Glucose 1-phosphate <=> D-Glucose 6-phosphate (R08639, EC 5.4.2.2). Catalysed by phosphoglucomutase: BUE77_03225.
D-Glucose 6-phosphate <=> D-Fructose 6-phosphate (R00771, EC 5.3.1.9). Catalysed by glucose-6-phosphate isomerase: pgi.
Starch <=> Maltose + Dextrin. Starch <=> Dextrin + Maltose (R02112, EC 3.2.1.133). Catalysed by cyclomaltodextrinase / maltogenic alpha-amylase / neopullulanase: BUE77_01130.
Maltodextrin <=> Maltose. Maltodextrin + H2O <=> Maltose (R11262, EC 3.2.1.133). Catalysed by cyclomaltodextrinase / maltogenic alpha-amylase / neopullulanase: BUE77_01130.
Penicillin <=> Penicilloic acid. Penicillin + H2O <=> Penicilloic acid (R06363, EC 3.5.2.6). Catalysed by beta-lactamase class A: BUE77_07470.
Aminofructose 6-phosphate <=> Iminoerythrose 4-phosphate. Aminofructose 6-phosphate + D-Ribose 5-phosphate <=> Iminoerythrose 4-phosphate + Sedoheptulose 7-phosphate (R06590, EC 2.2.1.1). Catalysed by transketolase: BUE77_04015, BUE77_04020.
AMP <=> ADP. ATP + AMP <=> 2 ADP (R00127, EC 2.7.4.3). Catalysed by adenylate kinase: BUE77_01975.
IMP <=> Xanthosine 5'-phosphate. IMP + NAD+ + H2O <=> Xanthosine 5'-phosphate + NADH + H+ (R01130, EC 1.1.1.205). Catalysed by IMP dehydrogenase: BUE77_02690.
Xanthosine 5'-phosphate <=> Xanthine. Xanthosine 5'-phosphate + Diphosphate <=> Xanthine + 5-Phospho-alpha-D-ribose 1-diphosphate (R02142, EC 2.4.2.22, 2.4.2.8). Catalysed by hypoxanthine phosphoribosyltransferase: BUE77_02860; xanthine phosphoribosyltransferase: BUE77_01595.
L-Asparagine <=> L-Aspartate. ATP + L-Aspartate + Ammonia <=> AMP + Diphosphate + L-Asparagine (R00483, EC 6.3.1.1). Catalysed by aspartate--ammonia ligase: BUE77_05625.
L-Asparagine <=> L-Aspartate. ATP + L-Aspartate + L-Glutamine + H2O <=> AMP + Diphosphate + L-Asparagine + L-Glutamate (R00578, EC 6.3.5.4). Catalysed by asparagine synthase (glutamine-hydrolysing): BUE77_01255.
(S)-Lactate <=> Pyruvate. (S)-Lactate + NAD+ <=> Pyruvate + NADH + H+ (R00703, EC 1.1.1.27). Catalysed by L-lactate dehydrogenase: BUE77_04200.
alpha-D-Glucose <=> beta-D-Glucose (R01602, EC 5.1.3.3). Catalysed by aldose 1-epimerase: BUE77_03015.
Apo-[acyl-carrier protein] <=> Acyl-carrier protein. CoA + Apo-[acyl-carrier protein] <=> Adenosine 3',5'-bisphosphate + Acyl-carrier protein (R01625, EC 2.7.8.7). Catalysed by holo-[acyl-carrier protein] synthase: BUE77_01685.
(S)-3-Hydroxybutanoyl-CoA <=> Acetoacetyl-CoA. (S)-3-Hydroxybutanoyl-CoA + NAD+ <=> Acetoacetyl-CoA + NADH + H+ (R01975, EC 1.1.1.35). Catalysed by 3-hydroxyacyl-CoA dehydrogenase: BUE77_06845.
1-(5'-Phosphoribosyl)-5-amino-4-(N-succinocarboxamide)-imidazole <=> 1-(5'-Phosphoribosyl)-5-amino-4-imidazolecarboxamide. 1-(5'-Phosphoribosyl)-5-amino-4-(N-succinocarboxamide)-imidazole <=> Fumarate + 1-(5'-Phosphoribosyl)-5-amino-4-imidazolecarboxamide (R04559, EC 4.3.2.2). Catalysed by adenylosuccinate lyase: BUE77_01095.
(2S,3S)-3-Hydroxy-2-methylbutanoyl-CoA <=> 2-Methylacetoacetyl-CoA. (2S,3S)-3-Hydroxy-2-methylbutanoyl-CoA + NAD+ <=> 2-Methylacetoacetyl-CoA + NADH + H+ (R04203, EC 1.1.1.35). Catalysed by 3-hydroxyacyl-CoA dehydrogenase: BUE77_06845.
Links Sinigrin and Sinigrin-6-phosphate. Sinigrin + Protein N(pi)-phospho-L-histidine <=> Sinigrin-6-phosphate + Protein histidine (R13791, EC 2.7.1.-). Catalysed by beta-glucoside PTS system EIICBA component: BUE77_01365, BUE77_07970.
UDP-glucose <=> D-Glucose 1-phosphate. UTP + D-Glucose 1-phosphate <=> Diphosphate + UDP-glucose (R00289, EC 2.7.7.9). Catalysed by UTP--glucose-1-phosphate uridylyltransferase: BUE77_02935.
D-Fructose <=> D-Fructose 6-phosphate. ATP + D-Fructose <=> ADP + D-Fructose 6-phosphate (R00760, EC 2.7.1.4). Catalysed by fructokinase: BUE77_07900.
Sucrose <=> D-Fructose. Sucrose + H2O <=> D-Fructose + D-Glucose (R00801, EC 3.2.1.20, 3.2.1.26). Catalysed by alpha-glucosidase: BUE77_01125; beta-fructofuranosidase: BUE77_00380, BUE77_03815.
Sinigrin-6-phosphate + H2O <=> Allyl isothiocyanate + Sulfate + D-Glucose 6-phosphate (R13792, EC 3.2.1.86). Catalysed by 6-phospho-beta-glucosidase: BUE77_00715, BUE77_04080, BUE77_05280, BUE77_07965.

Other genes on the map:
BUE77_03710: phosphate acyltransferase [K03621; EC 2.3.1.274]

This pathway is Biosynthesis of secondary metabolites - Lactobacillus jensenii.
KEGG pathway lje01110
Class: Pathway map

Modules complete in this genome:
C10-C20 isoprenoid biosynthesis, bacteria (M00364)
